AGORA2 Mycobacterium avium subsp avium ATCC 25291: Pyrimidine catabolism
Organism: Mycobacterium avium subsp avium ATCC 25291
8 reactions and 9 genes.
Reactions are grouped by the subsystem they have in other AGORA2 strains.

reaction | equation | compartment | EC | gene rule | PMID
CYTD: Cytidine Deaminase | Cytidine + H2O + H+ => Ammonium + Uridine | cytoplasm | 3.5.4.5 | g.2261.peg.2159 or g.2261.peg.3594 | -
DCTPAH: dCTP aminohydrolase (dUMP-forming) | dCTP + 2 H2O => dUMP + Ammonium + Diphosphate | cytoplasm | - | g.2261.peg.2159 | -
DCYTD: Deoxycytidine Deaminase | Deoxycytidine + H2O + H+ => Deoxyuridine + Ammonium | cytoplasm | 3.5.4.5 | g.2261.peg.2159 or g.2261.peg.3594 | -
DHPM1: Dihydropyrimidinase (5, 6-Dihydrouracil) | 5,6-dihydrouracil + H2O => N-carbamoyl-beta-alaninate + H+ | cytoplasm | 3.5.2.2 | g.2261.peg.4214 or g.2261.peg.1276 or g.2261.peg.4296 | -
DHPM2: Dihydropyrimidinase (Dihydrothymine) | 5,6-dihydrothymine + H2O => 3-Ureidoisobutyrate + H+ | cytoplasm | 3.5.2.2 | g.2261.peg.4214 or g.2261.peg.1276 or g.2261.peg.4296 | -
DUTPDP: DUTP Diphosphatase | dUTP + H2O => dUMP + H+ + Diphosphate | cytoplasm | 3.6.1.-, 3.6.1.23, 3.6.1.9 | g.2261.peg.2186 or g.2261.peg.1365 | -
TMDPP: Thymidine Phosphorylase | phosphate + Thymidine <=> 2-Deoxy-D-ribose 1-phosphate + Thymine | cytoplasm | 2.4.2.2, 2.4.2.4 | g.2261.peg.2236 | -
UP4GH: P1,P4-Bis(5-nucleosyl)-tetraphosphate nucleotidohydrolase | H2O + P1,P4-Bis(5-uridyl) tetraphosphate; UppppU <=> 2 H+ + UMP + UTP | cytoplasm | 3.6.1.17 | g.2261.peg.209 | -

Genes: g.2261.peg.2159, g.2261.peg.3594, g.2261.peg.4214, g.2261.peg.1276, g.2261.peg.4296, g.2261.peg.2186, g.2261.peg.1365, g.2261.peg.2236, g.2261.peg.209